Nitrogen metabolism in Achromobacter xylosoxidans
Subsystem of Achromobacter xylosoxidans GCA_001276005.1 (cristalzucsd/Achromobacter_xylosoxidans), a genome-scale metabolic model of Achromobacter xylosoxidans. It holds 17 reactions and 18 genes.
The model file names no subsystems; reactions are grouped by the subsystem or pathway that their identifiers have in BiGG, VMH, KEGG or MetaCyc, so a group may be only a fragment of its pathway.

reaction | equation | compartment | EC | gene rule | PMID
ALLTN: Allantoinase | H2O + Allantoin → H+ + Allantoate | cytoplasm | 3.5.2.5 | G_KOQ23420__46__1 | -
ALLTAMH2: Allantoate amidinohydrolase | 2 H+ + H2O + Allantoate → Ammonium + S-ureidoglycine + CO2 | cytoplasm | - | G_KOQ25586__46__1 | -
UGCIAMH: Ureidoglycine aminohydrolase | H2O + S-ureidoglycine → Ammonium + (-)-Ureidoglycolate | cytoplasm | - | - | -
UGLYCH: Ureidoglycolate hydrolase | 2 H+ + H2O + (-)-Ureidoglycolate → Glyoxylate + 2 Ammonium + CO2 | cytoplasm | 3.5.3.19, 3.5.1.116 | - | -
NODOy: Nitric oxide dioxygenase | 2 O2 + 2 Nitric oxide + Nicotinamide adenine dinucleotide phosphate - reduced → H+ + Nicotinamide adenine dinucleotide phosphate + 2 Nitrate | cytoplasm | 1.14.12.17 | G_KOQ21867__46__1 | -
NITR: Nitrate reductase (NADH) | H+ + Nicotinamide adenine dinucleotide - reduced + Nitrate ⇌ Nicotinamide adenine dinucleotide + H2O + Nitrite | cytoplasm | 1.7.1.2 | G_KOQ26727__46__1 and G_KOQ26727__46__1 | -
NTRIR2y: Nitrate reductase (NADH) | 5 H+ + 3 Nicotinamide adenine dinucleotide phosphate - reduced + Nitrite ⇌ Ammonium + 3 Nicotinamide adenine dinucleotide phosphate + 2 H2O | cytoplasm | 1.7.1.4 | G_KOQ21038__46__1 and G_KOQ21037__46__1 | -
NODOx: Nitric oxide dioxygenase | 2 O2 + 2 Nitric oxide + Nicotinamide adenine dinucleotide - reduced → H+ + Nicotinamide adenine dinucleotide + 2 Nitrate | cytoplasm | 1.14.12.17 | G_KOQ21867__46__1 | -
PEAMNOpp: Phenethylamine oxidase | Phenethylamine + H2O + O2 → Ammonium + Phenylacetaldehyde + Hydrogen peroxide | periplasm | 1.4.3.4, 1.4.3.22, 1.4.3.21, 1.4.3.6 | - | -
UREASE: Urea carboxylase | Urea + ATP + Bicarbonate ⇌ H+ + ADP + Phosphate + Allophanate | cytoplasm | 6.3.4.6 | G_KOQ28273__46__1 | -
ALPHNH: Allophanate hydrolase | 3 H+ + H2O + Allophanate ⇌ 2 Ammonium + 2 CO2 | cytoplasm | 3.5.1.54 | ((G_KOQ27862__46__1 or G_KOQ29531__46__1) and (G_KOQ29530__46__1 or G_KOQ27861__46__1)) or G_KOQ28272__46__1 | -
NO3R1bpp: Nitrate reductase (Ubiquinol-8) | H2O [periplasm] + Nitrite [periplasm] + Ubiquinone-8 [cytoplasm] ⇌ Ubiquinol-8 [cytoplasm] + Nitrate [periplasm] | several | - | - | -
OXAMTC: Oxamate transcarbamoylase | Phosphate + Oxalureate → Oxamate + Carbamoyl phosphate | cytoplasm | 2.1.3.5 | G_KOQ20722__46__1 | -
CBMKr: Carbamate kinase | Ammonium + ATP + CO2 ⇌ 2 H+ + ADP + Carbamoyl phosphate | cytoplasm | 2.7.2.2 | G_KOQ29983__46__1 | -
NHFRBO: NADH:flavorubredoxin oxidoreductase | H+ + 2 Nitric oxide + Nicotinamide adenine dinucleotide - reduced → Nicotinamide adenine dinucleotide + Nitrous oxide + H2O | cytoplasm | 1.7.1.14 | G_KOQ16203__46__1 and G_KOQ24466__46__1 | -
CYNTAH: Cyanate aminohydrolase | 3 H+ + Cyanate + Bicarbonate → Ammonium + 2 CO2 | cytoplasm | 4.2.1.104 | G_KOQ21962__46__1 | -
FORA: Formamidase | H2O + Formamide → Ammonium + Formate | cytoplasm | 3.5.1.49 | G_KOQ25224__46__1 | -